272563.120.PATRIC.KEGGprot.bhi (csbl/cdifficile_diet_interactions): Biotin metabolism
Organism: an organism or community that the file does not name
3 reactions and 4 genes.
The model file names no subsystems; reactions are grouped by the subsystem or pathway that their identifiers have in BiGG, VMH, KEGG or MetaCyc, so a group may be only a fragment of its pathway.
Identifiers like wci:WS105_0555 are KEGG genes, often of other species, which seem to stand in for this genome's matching genes.

1. Biotin:CoA ligase (AMP-forming), EC 6.2.1.11, 6.3.4.10, 6.3.4.11
   BIOT + ATP -> Biotinyl-5-AMP + PPi  (cytosol)
   Genes: wci:WS105_0555 or cdf:CD630_35580 or hwc:Hqrw_3305

2. Biotinyl-5'-AMP:apo-[carboxylase] ligase (AMP-forming), EC 6.3.4.10, 6.3.4.11, 6.3.4.15
   Apo-[carboxylase] + Biotinyl-5-AMP <-> AMP + 2 H+ + Holo-[carboxylase]  (cytosol)
   Genes: wci:WS105_0555 or cdf:CD630_35580 or hwc:Hqrw_3305

3. 7,8-Diaminononanoate:carbon-dioxide cyclo-ligase, EC 6.3.3.3
   7-8-Diaminononanoate + ATP + CO2 -> Dethiobiotin + ADP + Phosphate + 3 H+  (cytosol)
   Genes: sgl:SG1466

Genes: wci:WS105_0555, cdf:CD630_35580, hwc:Hqrw_3305, sgl:SG1466